Path2Models BMID000000141445: Nitrogen metabolism
Organism: Rhodobacter sphaeroides (strain ATCC 17029 / ATH 2.4.9)
20 reactions and 49 genes.
The model assigns no subsystems; reactions are grouped by the KEGG pathway of their KEGG reaction, so a group may be only a fragment of its pathway. Arrows are two-way because the pipeline did not curate directions.

1. L-Glutamate:ammonia ligase (ADP-forming), EC 6.3.1.2
   H(+) + L-glutamine zwitterion + ADP + phosphate <-> NH4(+) + ATP + L-glutamate  (intracellular)
   Genes: Rsph17029_0219 or Rsph17029_0993 or Rsph17029_1780 or Rsph17029_2019 or Rsph17029_2031 or MetaCyc_GHC8_226_MONOMER or MetaCyc_GHC8_1012_MONOMER or MetaCyc_GHC8_1810_MONOMER or MetaCyc_GHC8_2052_MONOMER or MetaCyc_GHC8_2064_MONOMER
   KEGG R00253

2. L-Glutamate:NADP+ oxidoreductase (transaminating), EC 1.4.1.13
   H(+) + 2-oxoglutarate + L-glutamine zwitterion + NADPH <-> NADP(+) + 2 L-glutamate  (intracellular)
   Genes: Rsph17029_1822 or Rsph17029_2807 or Rsph17029_2810 or Rsph17029_2051 or Rsph17029_2422 or Rsph17029_3084 or Rsph17029_1216 or MetaCyc_GHC8_1852_MONOMER
   KEGG R00114

3. L-glutamate:NAD+ oxidoreductase (transaminating), EC 1.4.1.14
   H(+) + NADH(2-) + 2-oxoglutarate + L-glutamine zwitterion <-> NAD(+) + 2 L-glutamate  (intracellular)
   Genes: Rsph17029_1822 or Rsph17029_2807 or Rsph17029_2810 or Rsph17029_2051 or Rsph17029_2422 or Rsph17029_3084 or Rsph17029_1216
   KEGG R00093

4. L-glutamate:NAD+ oxidoreductase (deaminating), EC 1.4.1.2, 1.4.1.3, 1.4.1.4
   H2O + NAD(+) + L-glutamate <-> H(+) + NADH(2-) + NH4(+) + 2-oxoglutarate  (intracellular)
   Genes: Rsph17029_2051 or Rsph17029_1822 or Rsph17029_2422 or Rsph17029_2807 or Rsph17029_2810 or Rsph17029_3084
   KEGG R00243

5. L-Glutamate:NADP+ oxidoreductase (deaminating), EC 1.4.1.13, 1.4.1.2, 1.4.1.3, 1.4.1.4
   H2O + NADP(+) + L-glutamate <-> H(+) + NH4(+) + 2-oxoglutarate + NADPH  (intracellular)
   Genes: Rsph17029_2051 or Rsph17029_1822 or Rsph17029_2422 or Rsph17029_2807 or Rsph17029_2810 or Rsph17029_3084 or MetaCyc_GHC8_1852_MONOMER
   KEGG R00248

6. L-glutamate:ferredoxin oxidoreductase (transaminating), EC 1.4.7.1
   2 H(+) + 2 reduced ferredoxin + 2-oxoglutarate + L-glutamine zwitterion <-> 2 oxidized ferredoxin + 2 L-glutamate  (intracellular)
   Genes: MetaCyc_GHC8_2850_MONOMER
   KEGG R00021

7. reduced ferredoxin:dinitrogen oxidoreductase (ATP-hydrolysing), EC 1.18.6.1
   8 H(+) + 8 reduced ferredoxin + 16 H2O + 16 ATP + dinitrogen <-> 2 NH4(+) + 8 oxidized ferredoxin + 16 ADP + 16 phosphate + H2  (intracellular)
   Genes: Rsph17029_2180 or Rsph17029_2190 or Rsph17029_2191 or Rsph17029_2192 or MetaCyc_GHC8_1939_MONOMER or MetaCyc_GHC8_1962_MONOMER or MetaCyc_GHC8_1964_MONOMER or MetaCyc_GHC8_2223_MONOMER or MetaCyc_GHC8_2224_MONOMER or MetaCyc_GHC8_2225_MONOMER or MetaCyc_GHC8_2226_MONOMER
   KEGG R05185

8. Nitrile aminohydrolase, EC 3.5.5.1, 3.5.5.2, 3.5.5.5, 3.5.5.7
   2 H2O + a nitrile <-> NH4(+) + fatty acid anion  (intracellular)
   Genes: Rsph17029_3044 or MetaCyc_GHC8_3089_MONOMER or MetaCyc_GHC8_3151_MONOMER or MetaCyc_GHC8_3444_MONOMER or MetaCyc_GHC8_2315_MONOMER or MetaCyc_GHC8_2898_MONOMER
   KEGG R00540

9. Reduced flavodoxin:dinitrogen oxidoreductase (ATP-hydrolysing), EC 1.19.6.1
   H2O + ATP + 6 a reduced flavodoxin + dinitrogen <-> 2 NH4(+) + 6 an oxidized flavodoxin + ADP + phosphate  (intracellular)
   Genes: Rsph17029_2190 or Rsph17029_2191 or Rsph17029_2192 or Rsph17029_2180
   KEGG R05186

10. R09809, EC 1.7.1.14
   H2O + dinitrogen oxide <-> NH4(+) + nitric oxide  (intracellular)
   Genes: Rsph17029_1968 or Rsph17029_1969
   KEGG R09809

11. Nitrite reductase (NAD(P)H), EC 1.7.1.4
   5 H(+) + nitrite + 3 NADPH <-> NH4(+) + 2 H2O + 3 NADP(+)  (intracellular)
   Genes: MetaCyc_GHC8_606_MONOMER
   KEGG R00789

12. nitrous-oxide:NADP+ oxidoreductase, EC 1.7.1.14, 1.7.2.5
   H2O + NADP(+) + dinitrogen oxide <-> H(+) + 2 nitric oxide + NADPH  (intracellular)
   Genes: Rsph17029_1968 or Rsph17029_1969
   KEGG R09446

13. nitrous-oxide:ferricytochrome-c oxidoreductase, EC 1.7.2.5
   H2O + 2 ferricytochrome c + dinitrogen oxide <-> 2 H(+) + 2 nitric oxide + 2 ferrocytochrome c  (intracellular)
   Genes: Rsph17029_1968 or Rsph17029_1969
   KEGG R00294

14. nitrous-oxide:NAD+ oxidoreductase, EC 1.7.1.14, 1.7.2.5, 1.7.99.7
   H2O + dinitrogen oxide + NAD(+) <-> H(+) + NADH(2-) + 2 nitric oxide  (intracellular)
   Genes: Rsph17029_1968 or Rsph17029_1969
   KEGG R02492

15. R09808, EC 1.7.1.14
   dinitrogen oxide + dinitrogen <-> hydrogen azide + nitric oxide  (intracellular)
   Genes: Rsph17029_1968 or Rsph17029_1969
   KEGG R09808

16. Formamide amidohydrolase, EC 3.5.1.49
   formamide + H2O <-> NH4(+) + formate  (intracellular)
   Genes: MetaCyc_GHC8_3133_MONOMER or MetaCyc_GHC8_3198_MONOMER or MetaCyc_GHC8_4055_MONOMER
   KEGG R00524

17. Carbon-dioxide:ammonia ligase (ADP-forming,carbamate-phosphorylating), EC 6.3.4.16
   3 H(+) + carbamoyl phosphate(2-) + 2 ADP + phosphate <-> CO(2) + NH4(+) + H2O + 2 ATP  (intracellular)
   Genes: MetaCyc_GHC8_882_MONOMER or MetaCyc_GHC8_1191_MONOMER
   KEGG R00149

18. carbonate hydro-lyase (carbon-dioxide-forming), EC 1.6.5.4, 4.2.1.1
   H(+) + bicarbonate <-> CO(2) + H2O  (intracellular)
   Genes: Rsph17029_0045 or MetaCyc_GHC8_3720_MONOMER or MetaCyc_GHC8_45_MONOMER
   KEGG R00132, R10092

19. ethylnitronate:oxygen 2-oxidoreductase (nitrite-forming), EC 1.13.12.16
   H(+) + nitrite + H2O + flavin mononucleotide + acetaldehyde <-> FMNH2 + nitroethane + dioxygen  (intracellular)
   Genes: Rsph17029_2912
   KEGG R00025

20. nitrite:acceptor oxidoreductase, EC 1.7.99.4
   nitrite + H2O + an oxidized electron acceptor <-> nitrate + AH2  (intracellular)
   Genes: MetaCyc_GHC8_3842_MONOMER
   KEGG R00798

Genes: Rsph17029_1822, Rsph17029_2807, Rsph17029_2810, Rsph17029_2051, Rsph17029_2422, Rsph17029_3084, Rsph17029_1216, MetaCyc_GHC8_1852_MONOMER, Rsph17029_0219, Rsph17029_0993, Rsph17029_1780, Rsph17029_2019, Rsph17029_2031, MetaCyc_GHC8_226_MONOMER, MetaCyc_GHC8_1012_MONOMER, MetaCyc_GHC8_1810_MONOMER, MetaCyc_GHC8_2052_MONOMER, MetaCyc_GHC8_2064_MONOMER, Rsph17029_2912, Rsph17029_2180, Rsph17029_2190, Rsph17029_2191, Rsph17029_2192, MetaCyc_GHC8_1939_MONOMER, MetaCyc_GHC8_1962_MONOMER, MetaCyc_GHC8_1964_MONOMER, MetaCyc_GHC8_2223_MONOMER, MetaCyc_GHC8_2224_MONOMER, MetaCyc_GHC8_2225_MONOMER, MetaCyc_GHC8_2226_MONOMER, Rsph17029_3044, MetaCyc_GHC8_3089_MONOMER, MetaCyc_GHC8_3151_MONOMER, MetaCyc_GHC8_3444_MONOMER, MetaCyc_GHC8_2315_MONOMER, MetaCyc_GHC8_2898_MONOMER, Rsph17029_0045, MetaCyc_GHC8_3720_MONOMER, MetaCyc_GHC8_45_MONOMER, Rsph17029_1968, Rsph17029_1969, MetaCyc_GHC8_606_MONOMER, MetaCyc_GHC8_3133_MONOMER, MetaCyc_GHC8_3198_MONOMER, MetaCyc_GHC8_4055_MONOMER, MetaCyc_GHC8_882_MONOMER, MetaCyc_GHC8_1191_MONOMER, MetaCyc_GHC8_3842_MONOMER, MetaCyc_GHC8_2850_MONOMER